Cardiolipin Biosynthesis CL(i-13:0/i-19:0/a-21:0/18:2(9Z,11Z)) (SMP0059251, PW060190)

Organism: Homo sapiens
Category: Disease

Summary:
Cardiolipin (CL) is an important component of the inner mitochondrial membrane where it constitutes about 20% of the total lipid composition. It is essential for the optimal function of numerous enzymes that are involved in mitochondrial energy metabolism. (Wikipedia) Cardiolipin biosynthesis occurs mainly in the mitochondria, but there also exists an alternative synthesis route for CDP-diacylglycerol that takes place in the endoplasmic reticulum. This second route may supplement this pathway. All membrane-localized enzymes are coloured dark green in the image. First, dihydroxyacetone phosphate (or glycerone phosphate) from glycolysis is used by the cytosolic enzyme glycerol-3-phosphate dehydrogenase [NAD(+)] to synthesize sn-glycerol 3-phosphate. Second, the mitochondrial outer membrane enzyme glycerol-3-phosphate acyltransferase esterifies an acyl-group to the sn-1 position of sn-glycerol 3-phosphate to form 1-acyl-sn-glycerol 3-phosphate (lysophosphatidic acid or LPA). Third, the enzyme 1-acyl-sn-glycerol-3-phosphate acyltransferase converts LPA into phosphatidic acid (PA or 1,2-diacyl-sn-glycerol 3-phosphate) by esterifying an acyl-group to the sn-2 position of the glycerol backbone. PA is then transferred to the inner mitochondrial membrane to continue cardiolipin synthesis. Fourth, magnesium-dependent phosphatidate cytidylyltransferase catalyzes the conversion of PA into CDP-diacylglycerol. Fifth, CDP-diacylglycerol--glycerol-3-phosphate 3-phosphatidyltransferase synthesizes phosphatidylglycerophosphate (PGP). Sixth, phosphatidylglycerophosphatase and protein-tyrosine phosphatase dephosphorylates PGP to form phosphatidylglycerol (PG). Last, cardiolipin synthase catalyzes the synthesis of cardiolipin by transferring a phosphatidyl group from a second CDP-diacylglycerol to PG. It requires a divalent metal cation cofactor. Newly synthesized cardiolipins undergo remodeling, a process carried out by the enzyme tafazzin. A mutated tafazzin gene disrupts this post-synthetic remodeling and causes Barth syndrome (BTHS), an X-linked human disease (PMID: 16973164). BTHS patients seem to lack acyl specificity and consequently, many potential cardiolipin species can exist (PMID: 16226238).

Reactions and transport:
1. NADH + Dihydroxyacetone phosphate + Hydrogen Ion => NAD + Glycerol 3-phosphate; catalyst: Glycerol-3-phosphate dehydrogenase [NAD(+)], cytoplasmic (GPD1)
2. Isotridecanoyl-CoA + Glycerol 3-phosphate => Coenzyme A + LPA(i-13:0/0:0); catalyst: Glycerol-3-phosphate acyltransferase 1, mitochondrial (GPAM)
3. LPA(i-13:0/0:0) + Isononadecanoyl-CoA => Coenzyme A + PA(i-13:0/i-19:0); catalyst: 1-acyl-sn-glycerol-3-phosphate acyltransferase epsilon (AGPAT5)
4. Cytidine triphosphate + PA(i-13:0/i-19:0) => CDP-DG(i-13:0/i-19:0) + Pyrophosphate; catalyst: Phosphatidate cytidylyltransferase 2 (CDS2); EC 2.7.7.41
5. CDP-DG(i-13:0/i-19:0) + Glycerol 3-phosphate => PGP(i-13:0/i-19:0) + Cytidine monophosphate; catalyst: CDP-diacylglycerol--glycerol-3-phosphate 3-phosphatidyltransferase, mitochondrial (PGS1); EC 2.7.8.5
6. PGP(i-13:0/i-19:0) + Water => PG(i-13:0/i-19:0) + Phosphate; catalyst: Phosphatidylglycerophosphatase and protein-tyrosine phosphatase 1 (PTPMT1)
7. PG(i-13:0/i-19:0) + CDP-DG(a-21:0/18:2(9Z,11Z)) => Cytidine monophosphate + CL(i-13:0/i-19:0/a-21:0/18:2(9Z,11Z)); catalyst: Cardiolipin synthase (CRLS1)

Linked pathways:
Glycolysis via Dihydroxyacetone phosphate

Proteins:
Phosphatidate cytidylyltransferase 2 (CDS2, O95674); Cardiolipin synthase (CRLS1, Q9UJA2); CDP-diacylglycerol--glycerol-3-phosphate 3-phosphatidyltransferase, mitochondrial (PGS1, Q32NB8); Glycerol-3-phosphate acyltransferase 1, mitochondrial (GPAM, Q9HCL2); Glycerol-3-phosphate dehydrogenase [NAD(+)], cytoplasmic (GPD1, P21695); Phosphatidylglycerophosphatase and protein-tyrosine phosphatase 1 (PTPMT1, Q8WUK0); 1-acyl-sn-glycerol-3-phosphate acyltransferase epsilon (AGPAT5, Q9NUQ2)

Metabolites:
CDP-DG(a-21:0/18:2(9Z,11Z)); CDP-DG(i-13:0/i-19:0); CL(i-13:0/i-19:0/a-21:0/18:2(9Z,11Z)); Coenzyme A; Cytidine monophosphate; Cytidine triphosphate; Dihydroxyacetone phosphate; Glycerol 3-phosphate; Hydrogen Ion; Isononadecanoyl-CoA; Isotridecanoyl-CoA; LPA(i-13:0/0:0); NAD; NADH; PA(i-13:0/i-19:0); PG(i-13:0/i-19:0); PGP(i-13:0/i-19:0); Phosphate; Pyrophosphate; Water

References:
PMID 16678169, PMID 21173190, PMID 22409430, PMID 18238778, PMID 16460752, PMID 24549054, PMID 7772607, PMID 14702039, PMID 17974005